Nicotinate and nicotinamide metabolism in an organism or community that the file does not name
Subsystem of Sphingomonas_sp_MAG_01_testmultiplegenomes (TheMEMOLab/SalmonMicrobialGenomeAtlas_SMGA), a genome-scale metabolic model of an organism or community that the file does not name. It holds 14 reactions and 16 genes.
The model file names no subsystems; reactions are grouped by the subsystem or pathway that their identifiers have in BiGG, VMH, KEGG or MetaCyc, so a group may be only a fragment of its pathway.

- H2O + Nicotinamide adenine dinucleotide => 2 H+ + AMP + NMN in the cytosol. NAD plus phosphohydrolase (EC 3.6.1.22, 3.6.1.9), encoded by Sphingomonas_sp._MAG_01__testmultiplegenomes.RAST.CDS.1391.
- ATP + NMN => Diphosphate + Nicotinamide adenine dinucleotide in the cytosol. ATP nicotinamide nucleotide adenylyltransferase (EC 2.7.7.1, 2.7.7.18), encoded by Sphingomonas_sp._MAG_01__testmultiplegenomes.RAST.CDS.3396.
- H2O + NMN <=> Ammonium + Nicotinate D-ribonucleotide in the cytosol. Nicotinamide D ribonucleotide amidohydrolase (EC 3.5.1.42), encoded by Sphingomonas_sp._MAG_01__testmultiplegenomes.RAST.CDS.734.
- Diphosphate + Nicotinate D-ribonucleotide <=> 5-Phospho-alpha-D-ribose 1-diphosphate + Nicotinate in the cytosol. Nicotinate D ribonucleotide diphosphate phosphoribosyltransferase (EC 2.4.2.11), encoded by Sphingomonas_sp._MAG_01__testmultiplegenomes.RAST.CDS.2685.
- ATP + H2O + 5-Phospho-alpha-D-ribose 1-diphosphate + Nicotinate => H+ + ADP + Phosphate + Diphosphate + Nicotinate D-ribonucleotide in the cytosol. nicotinic acid mononucleotide pyrophosphorylase (EC 2.4.2.11, 6.3.4.21), encoded by Sphingomonas_sp._MAG_01__testmultiplegenomes.RAST.CDS.2685.
- ATP + Nicotinate D-ribonucleotide <=> Diphosphate + Deamino-NAD+ in the cytosol. ATP nicotinamide nucleotide adenylyltransferase (EC 2.7.7.1, 2.7.7.18), encoded by Sphingomonas_sp._MAG_01__testmultiplegenomes.RAST.CDS.3396.
- ATP + Ammonium + Deamino-NAD+ => 2 H+ + Diphosphate + AMP + Nicotinamide adenine dinucleotide in the cytosol. deamido NAD plus ammonia ligase AMP forming (EC 6.3.1.5, 6.3.5.1), encoded by Sphingomonas_sp._MAG_01__testmultiplegenomes.RAST.CDS.3015.
- H2O + Nicotinate D-ribonucleotide => Phosphate + Nicotinate D-ribonucleoside in the cytosol. Nicotinate D ribonucleotide phosphohydrolase (EC 3.1.3.5), encoded by Sphingomonas_sp._MAG_01__testmultiplegenomes.RAST.CDS.3535 or Sphingomonas_sp._MAG_01__testmultiplegenomes.RAST.CDS.1505.
- H+ + 5-Phospho-alpha-D-ribose 1-diphosphate + Quinolinate => Diphosphate + CO2 + Nicotinate D-ribonucleotide in the cytosol. Nicotinate nucleotide pyrophosphate phosphoribosyltransferase carboxylating (EC 2.4.2.19), encoded by Sphingomonas_sp._MAG_01__testmultiplegenomes.RAST.CDS.1977.
- ATP + Nicotinamide adenine dinucleotide <=> H+ + ADP + Nicotinamide adenine dinucleotide phosphate in the cytosol. ATP NAD plus 2 phosphotransferase (EC 2.7.1.23), encoded by Sphingomonas_sp._MAG_01__testmultiplegenomes.RAST.CDS.892.
- Nicotinamide adenine dinucleotide + Nicotinamide adenine dinucleotide phosphate - reduced => Nicotinamide adenine dinucleotide - reduced + Nicotinamide adenine dinucleotide phosphate in the cytosol. NADPH NAD plus oxidoreductase (EC 1.6.1.1, 1.6.1.2, 1.6.1.3), encoded by Sphingomonas_sp._MAG_01__testmultiplegenomes.RAST.CDS.406 or Sphingomonas_sp._MAG_01__testmultiplegenomes.RAST.CDS.294.
- O2 + L-Aspartate => H+ + Hydrogen peroxide + Iminoaspartate in the cytosol. L aspartate oxygen oxidoreductase (EC 1.4.3.16), encoded by Sphingomonas_sp._MAG_01__testmultiplegenomes.RAST.CDS.936.
- Iminoaspartate + Dihydroxyacetone phosphate => 2 H2O + Phosphate + Quinolinate in the cytosol. glycerone phosphate iminosuccinate alkyltransferase cyclizing (EC 2.5.1.72), encoded by Sphingomonas_sp._MAG_01__testmultiplegenomes.RAST.CDS.1975 or Sphingomonas_sp._MAG_01__testmultiplegenomes.RAST.CDS.791.
- H2O + Nicotinamide => Ammonium + Nicotinate in the cytosol. Nicotinamide amidohydrolase (EC 3.5.1.19, 3.5.1.4), encoded by Sphingomonas_sp._MAG_01__testmultiplegenomes.RAST.CDS.3847 or Sphingomonas_sp._MAG_01__testmultiplegenomes.RAST.CDS.3299.